One subsystem of Stanieria-Cyanosphaera (paromita98/RECONSTRUCTION-OF-GENOME-SCALE-METABOLIC-MODEL), a genome-scale metabolic model of Stanieria cyanosphaera: 38 reactions and 14 genes.

- D-Glucose + ATP -> H+ + ADP + D-glucose-6-phosphate in the cytosol. ATP:D-glucose 6-phosphotransferase (EC 2.7.1.1, 2.7.1.2), no gene assigned. KEGG R00299; MetaNetX MNXR100612.
- D-glucose-6-phosphate <-> D-fructose-6-phosphate in the cytosol. D-glucose-6-phosphate aldose-ketose-isomerase (EC 5.3.1.9), encoded by NC_019748_1_2183164_2184684. KEGG R00771; MetaNetX MNXR106678.
- D-fructose-6-phosphate + Glyceraldehyde3-phosphate <-> D-Xylulose5-phosphate + D-Erythrose4-phosphate in the cytosol. D-Fructose 6-phosphate:D-glyceraldehyde-3-phosphate glycolaldehyde transferase (EC 2.2.1.1), encoded by NC_019748_1_1025209_1027197. KEGG R01067; MetaNetX MNXR106812.
- D-Ribulose5-phosphate <-> D-Xylulose5-phosphate in the cytosol. D-Ribulose-5-phosphate 3-epimerase (EC 5.1.3.1), encoded by NC_019748_1_3090727_3091419. KEGG R01529; MetaNetX MNXR104083.
- Phosphate + D-Xylulose5-phosphate -> H2O + Acetylphosphate + Glyceraldehyde3-phosphate in the cytosol. D-Xylulose 5-phosphate D-glyceraldehyde-3-phosphate-lyase (adding phosphate; acetyl-phosphate-forming) (EC 4.1.2.9), encoded by NC_019748_1_2324138_2321790. KEGG R01621; MetaNetX MNXR107093.
- Phosphate + NAD + Glyceraldehyde3-phosphate <-> H+ + NADH + 1,3-Bisphospho-D-glycerate in the cytosol. D-Glyceraldehyde-3-phosphate:NAD+ oxidoreductase(phosphorylating) (EC 1.2.1.12), encoded by NC_019748_1_268209_267211 or NC_019748_1_715552_716580. KEGG R01061; MetaNetX MNXR100040.
- 3-Phosphoglycerate + ATP <-> ADP + 1,3-Bisphospho-D-glycerate in the cytosol. ATP:3-phospho-D-glycerate 1-phosphotransferase (EC 2.7.2.3), encoded by NC_019748_1_2772015_2773208. KEGG R01512; MetaNetX MNXR102538.
- Glyceraldehyde3-phosphate + Sedoheptulose7-phosphate <-> ribose-5-phosphate + D-Xylulose5-phosphate in the cytosol. Sedoheptulose-7-phosphate:D-glyceraldehyde-3-phosphate glycolaldehyde transferase (EC 2.2.1.1), encoded by NC_019748_1_1025209_1027197. MetaNetX MNXR107105.
- ribose-5-phosphate <-> D-Ribulose5-phosphate in the cytosol. D-ribose-5-phosphate aldose-ketose-isomerase (EC 5.3.1.6), no gene assigned. MetaNetX MNXR106809.
- alpha-D-Ribose 5-phosphate <-> D-Ribulose5-phosphate in the cytosol. D-ribose-5-phosphate aldose-ketose-isomerase (EC 5.3.1.6), no gene assigned.
- ribose-5-phosphate + Aminofructose 6-phosphate <-> Sedoheptulose7-phosphate + Iminoerythrose 4-phosphate in the cytosol. sedoheptulose-7-phosphate:D-glyceraldehyde-3-phosphate glycolaldehydetransferase (EC 2.2.1.1), encoded by NC_019748_1_1025209_1027197. MetaNetX MNXR110376.
- Glyceraldehyde3-phosphate + Sedoheptulose7-phosphate <-> D-fructose-6-phosphate + D-Erythrose4-phosphate in the cytosol. sedoheptulose-7-phosphate:D-glyceraldehyde-3-phosphate glyceronetransferase (EC 2.2.1.2), encoded by NC_019748_1_3430722_3429640. KEGG R08575; MetaNetX MNXR112107.
- beta-D-Glucose 6-phosphate <-> D-fructose-6-phosphate in the cytosol. beta-D-Glucose 6-phosphate ketol-isomerase (EC 5.3.1.9), encoded by NC_019748_1_2183164_2184684.
- Glyceraldehyde3-phosphate + 6-O-phosphonato-beta-D-fructofuranose <-> D-Xylulose5-phosphate + D-Erythrose4-phosphate in the cytosol. beta-D-Fructose 6-phosphate:D-glyceraldehyde-3-phosphate glycolaldehyde transferase (EC 2.2.1.1), encoded by NC_019748_1_1025209_1027197.
- TPP + D-Xylulose5-phosphate <-> Glyceraldehyde3-phosphate + 2-(1,2-Dihydroxyethyl)-TPP in the cytosol. D-xylulose-5-phosphate:thiamin diphosphate glycolaldehydetransferase (EC 2.2.1.1), encoded by NC_019748_1_1025209_1027197. KEGG R06861; MetaNetX MNXR110598.
- Glyceraldehyde3-phosphate + Sedoheptulose7-phosphate <-> D-Xylulose5-phosphate + alpha-D-Ribose 5-phosphate in the cytosol. Sedoheptulose-7-phosphate:D-glyceraldehyde-3-phosphate glycolaldehyde transferase (EC 2.2.1.1), encoded by NC_019748_1_1025209_1027197.
- Aminofructose 6-phosphate + alpha-D-Ribose 5-phosphate <-> Sedoheptulose7-phosphate + Iminoerythrose 4-phosphate in the cytosol. sedoheptulose-7-phosphate:D-glyceraldehyde-3-phosphate glycolaldehydetransferase (EC 2.2.1.1), encoded by NC_019748_1_1025209_1027197.
- TPP + Sedoheptulose7-phosphate <-> ribose-5-phosphate + 2-(1,2-Dihydroxyethyl)-TPP in the cytosol. D-Sedoheptulose-7-phosphate:thiamin diphosphate glycolaldehydetransferase (EC 2.2.1.1), encoded by NC_019748_1_1025209_1027197. MetaNetX MNXR110600.
- TPP + Sedoheptulose7-phosphate <-> 2-(1,2-Dihydroxyethyl)-TPP + alpha-D-Ribose 5-phosphate in the cytosol. D-Sedoheptulose-7-phosphate:thiamin diphosphate glycolaldehydetransferase (EC 2.2.1.1), encoded by NC_019748_1_1025209_1027197.
- ATP + Acetate <-> ADP + Acetylphosphate in the cytosol. ATP:acetate phosphotransferase (EC 2.7.2.1), encoded by NC_019748_1_1037793_1036588. KEGG R00315; MetaNetX MNXR95269.
- D-glucose-6-phosphate <-> beta-D-Glucose 6-phosphate in the cytosol. alpha-D-Glucose 6-phosphate ketol-isomerase (EC 5.3.1.9), encoded by NC_019748_1_2183164_2184684.
- 2-Phospho-D-glycerate <-> H2O + Phosphoenolpyruvate in the cytosol. 2-phospho-D-glycerate hydro-lyase (phosphoenolpyruvate-forming) (EC 4.2.1.11), encoded by NC_019748_1_716775_718037. KEGG R00658; MetaNetX MNXR97932.
- H+ + ADP + Phosphoenolpyruvate -> Pyruvate + ATP in the cytosol. ATP:pyruvate 2-O-phosphotransferase (EC 2.7.1.40), encoded by NC_019748_1_1276876_1275155 or NC_019748_1_433252_431846. KEGG R00200; MetaNetX MNXR103371.
- NAD + L-Lactate <-> H+ + Pyruvate + NADH in the cytosol. (S)-Lactate:NAD+ oxidoreductase (EC 1.1.1.27), encoded by NC_019765_1_171322_172248. KEGG R00703; MetaNetX MNXR101040.
- H+ + Phosphoenolpyruvate + GDP -> Pyruvate + GTP in the cytosol. GTP:pyruvate 2-O-phosphotransferase (EC 2.7.1.40), encoded by NC_019748_1_1276876_1275155 or NC_019748_1_433252_431846. KEGG R00430; MetaNetX MNXR100460.
- H+ + Phosphoenolpyruvate + CDP -> Pyruvate + CTP in the cytosol. CTP:pyruvate 2-O-phosphotransferase (EC 2.7.1.40), encoded by NC_019748_1_1276876_1275155 or NC_019748_1_433252_431846. KEGG R00572; MetaNetX MNXR103373.
- H+ + UDP + Phosphoenolpyruvate -> Pyruvate + UTP in the cytosol. UTP:pyruvate 2-O-phosphotransferase (EC 2.7.1.40), encoded by NC_019748_1_1276876_1275155 or NC_019748_1_433252_431846. KEGG R00659; MetaNetX MNXR103372.
- H+ + Phosphoenolpyruvate + IDP -> Pyruvate + ITP in the cytosol. ITP:pyruvate 2-O-phosphotransferase (EC 2.7.1.40), encoded by NC_019748_1_1276876_1275155 or NC_019748_1_433252_431846. KEGG R00724; MetaNetX MNXR103374.
- H+ + Phosphoenolpyruvate + dADP -> Pyruvate + dATP in the cytosol. dATP:pyruvate 2-O-phosphotransferase (EC 2.7.1.40), encoded by NC_019748_1_1276876_1275155 or NC_019748_1_433252_431846. KEGG R01138; MetaNetX MNXR97145.
- H+ + Phosphoenolpyruvate + dGDP -> Pyruvate + dGTP in the cytosol. dGTP:pyruvate 2-O-phosphotransferase (EC 2.7.1.40), encoded by NC_019748_1_1276876_1275155 or NC_019748_1_433252_431846. KEGG R01858; MetaNetX MNXR95613.
- H+ + Phosphoenolpyruvate + NDP -> Pyruvate + NTP in the cytosol. NTP:pyruvate O2-phosphotransferase (EC 2.7.1.40), encoded by NC_019748_1_1276876_1275155 or NC_019748_1_433252_431846. KEGG R02320; MetaNetX MNXR107441.
- 2-Phospho-D-glycerate <-> 3-Phosphoglycerate in the cytosol. 2-Phospho-D-glycerate 2,3-phosphomutase (EC 5.4.2.12), encoded by NC_019748_1_3184955_3186481. KEGG R01518; MetaNetX MNXR102547.
- ATP + beta-D-Glucose -> H+ + ADP + beta-D-Glucose 6-phosphate in the cytosol. ATP:beta-D-glucose 6-phosphotransferase (EC 2.7.1.1, 2.7.1.2), no gene assigned. KEGG R01600; MetaNetX MNXR107081.
- NAD + 3-Mercaptolactate <-> H+ + NADH + Mercaptopyruvate in the cytosol. 3-Mercaptolactate:NAD+ oxidoreductase (EC 1.1.1.27), encoded by NC_019765_1_171322_172248. KEGG R03104; MetaNetX MNXR107949.
- 3-Phospho-D-erythronate <-> H2O + Phosphoenol-4-deoxy-3-tetrulosonate in the cytosol. 3-Phospho-D-erythronate hydro-lyase (EC 4.2.1.11), encoded by NC_019748_1_716775_718037. KEGG R04206; MetaNetX MNXR108733.
- ATP + ALPHA-D-GLUCOSE -> H+ + ADP + 6-O-phosphonato-alpha-D-glucopyranose in the cytosol. ATP:alpha-D-glucose 6-phosphotransferase (EC 2.7.1.1, 2.7.1.2), no gene assigned.
- 6-O-phosphonato-alpha-D-glucopyranose <-> 6-O-phosphonato-beta-D-fructofuranose in the cytosol. alpha-D-Glucose 6-phosphate ketol-isomerase (EC 5.3.1.9), encoded by NC_019748_1_2183164_2184684.
- L-ribulose-5-phosphate <-> L-Xylulose 5-phosphate in the cytosol. Ribulose Phosphate 3 Epimerase (EC 5.1.3.1), encoded by NC_019748_1_3090727_3091419.

Genes: NC_019748_1_1276876_1275155, NC_019748_1_433252_431846, NC_019748_1_1037793_1036588, NC_019748_1_716775_718037, NC_019765_1_171322_172248, NC_019748_1_2183164_2184684, NC_019748_1_268209_267211, NC_019748_1_715552_716580, NC_019748_1_1025209_1027197, NC_019748_1_2772015_2773208, NC_019748_1_3184955_3186481, NC_019748_1_3090727_3091419, NC_019748_1_2324138_2321790, NC_019748_1_3430722_3429640

Subsystem: Bifidobacterium shunt